Carbon fixation in photosynthetic organisms in an organism or community that the file does not name
Subsystem of Model Exported from COBRA Toolbox (jzavorskas/GCB_Diatom), a genome-scale metabolic model of an organism or community that the file does not name. It holds 6 reactions and 5 genes.

1. D-fructose-6-phosphate D-erythrose-4-phosphate-lyase (adding phosphate; acetyl-phosphate-forming) (rxn00548__vc), EC 4.1.2.22
   Phosphate + D-fructose-6-phosphate => H2O + Acetylphosphate + D-Erythrose4-phosphate  (vegetative cytoplasm)
   Genes: A3776_RS09675 or A3776_RS22340

2. ATP:D-ribulose-5-phosphate 1-phosphotransferase (rxn01111__vc), EC 2.7.1.19
   ATP + D-Ribulose5-phosphate => ADP + H+ + D-Ribulose 1,5-bisphosphate  (vegetative cytoplasm)
   Genes: A3776_RS06695 or A3776_RS07830

3. Sedoheptulose 1,7-bisphosphate 1-phosphohydrolase (rxn01345__vc), EC 3.1.3.11, 3.1.3.37
   H2O + Sedoheptulose 1,7-bisphosphate => Phosphate + Sedoheptulose7-phosphate  (vegetative cytoplasm)
   Genes: A3776_RS07680

4. D-fructose-6-phosphate D-erythrose-4-phosphate-lyase (adding phosphate; acetyl-phosphate-forming) (rxn00548__hc), EC 4.1.2.22
   Phosphate + D-fructose-6-phosphate => H2O + D-Erythrose4-phosphate + Acetylphosphate  (heterocyst cytoplasm)
   Genes: A3776_RS09675 or A3776_RS22340

5. ATP:D-ribulose-5-phosphate 1-phosphotransferase (rxn01111__hc), EC 2.7.1.19
   ATP + D-Ribulose5-phosphate => ADP + H+ + D-Ribulose 1,5-bisphosphate  (heterocyst cytoplasm)
   Genes: A3776_RS06695 or A3776_RS07830

6. Sedoheptulose 1,7-bisphosphate 1-phosphohydrolase (rxn01345__hc), EC 3.1.3.11, 3.1.3.37
   H2O + Sedoheptulose 1,7-bisphosphate => Phosphate + Sedoheptulose7-phosphate  (heterocyst cytoplasm)
   Genes: A3776_RS07680

Genes: A3776_RS09675, A3776_RS22340, A3776_RS06695, A3776_RS07830, A3776_RS07680